One subsystem of Leptolyngbya_sp.O-77 (paromita98/RECONSTRUCTION-OF-GENOME-SCALE-METABOLIC-MODEL), a genome-scale metabolic model of an organism or community that the file does not name: 33 reactions and 1 gene.

1. Butanoate:CoA ligase (AMP-forming), EC 6.2.1.2, 6.2.1.3
   ATP + CoA + Butyrate -> PPi + H+ + AMP + Butyryl-CoA  (cytosol)
   Genes: NZ_AP017367_1_2399742_2401505
   KEGG R01176; MetaNetX MNXR106852

2. Palmitate:CoA ligase (AMP-forming), EC 6.2.1.2, 6.2.1.3
   ATP + CoA + Palmitate -> PPi + H+ + AMP + Palmitoyl-CoA  (cytosol)
   Genes: NZ_AP017367_1_2399742_2401505
   KEGG R01280; MetaNetX MNXR99153

3. FACOAL140(ISO), EC 6.2.1.2, 6.2.1.3
   ATP + CoA + fa1 -> PPi + AMP + fa1coa  (cytosol)
   Genes: NZ_AP017367_1_2399742_2401505

4. FACOAL150(anteiso), EC 6.2.1.2, 6.2.1.3
   ATP + CoA + fa4 -> PPi + AMP + fa4coa  (cytosol)
   Genes: NZ_AP017367_1_2399742_2401505

5. FACOAL150(ISO), EC 6.2.1.2, 6.2.1.3
   ATP + CoA + fa3 -> PPi + AMP + fa3coa  (cytosol)
   Genes: NZ_AP017367_1_2399742_2401505

6. FACOAL160(ISO), EC 6.2.1.2, 6.2.1.3
   ATP + CoA + fa6 -> PPi + AMP + fa6coa  (cytosol)
   Genes: NZ_AP017367_1_2399742_2401505

7. FACOAL170(anteiso), EC 6.2.1.2, 6.2.1.3
   ATP + CoA + fa12 -> PPi + AMP + fa12coa  (cytosol)
   Genes: NZ_AP017367_1_2399742_2401505

8. FACOAL170(ISO), EC 6.2.1.2, 6.2.1.3
   ATP + CoA + fa11 -> PPi + AMP + fa11coa  (cytosol)
   Genes: NZ_AP017367_1_2399742_2401505

9. acyl-coenzyme A ligase, EC 6.2.1.2, 6.2.1.3
   ATP + CoA + Myristic acid -> PPi + H+ + AMP + Myristoyl-CoA  (cytosol)
   Genes: NZ_AP017367_1_2399742_2401505

10. fatty-acid-CoA ligase (decanoate transport via vectoral Co-A coupling), EC 6.2.1.2, 6.2.1.3
   ATP [cytosol] + CoA [cytosol] + H+ [extracellular space] + Decanoate [extracellular space] -> PPi [cytosol] + 2 H+ [cytosol] + AMP [cytosol] + Decanoyl-CoA [cytosol]
   Genes: NZ_AP017367_1_2399742_2401505

11. fatty-acid-CoA ligase (dodecanoate transport via vectoral Co-A coupling), EC 6.2.1.2, 6.2.1.3
   ATP [cytosol] + CoA [cytosol] + H+ [extracellular space] + ddca [extracellular space] -> PPi [cytosol] + 2 H+ [cytosol] + AMP [cytosol] + Lauroyl-CoA [cytosol]
   Genes: NZ_AP017367_1_2399742_2401505

12. fatty-acid-CoA ligase (tetradecanoate transport via vectoral Co-A coupling), EC 6.2.1.2, 6.2.1.3
   ATP [cytosol] + CoA [cytosol] + H+ [extracellular space] + Myristic acid [extracellular space] -> PPi [cytosol] + 2 H+ [cytosol] + AMP [cytosol] + Myristoyl-CoA [cytosol]
   Genes: NZ_AP017367_1_2399742_2401505

13. fatty-acid-CoA ligase (tetradecenoate transport via vectoral Co-A coupling), EC 6.2.1.2, 6.2.1.3
   ATP [cytosol] + CoA [cytosol] + H+ [extracellular space] + tetradecenoate [extracellular space] -> PPi [cytosol] + H+ [cytosol] + AMP [cytosol] + Tetradecenoyl-CoA [cytosol]
   Genes: NZ_AP017367_1_2399742_2401505

14. fatty-acid-CoA ligase (hexadecanoate transport via vectoral Co-A coupling), EC 6.2.1.2, 6.2.1.3
   ATP [cytosol] + CoA [cytosol] + H+ [extracellular space] + Palmitate [extracellular space] -> PPi [cytosol] + 2 H+ [cytosol] + AMP [cytosol] + Palmitoyl-CoA [cytosol]
   Genes: NZ_AP017367_1_2399742_2401505

15. fatty-acid-CoA ligase (hexadecenoate transport via vectoral Co-A coupling), EC 6.2.1.2, 6.2.1.3
   ATP [cytosol] + CoA [cytosol] + H+ [extracellular space] + hexadecenoate [extracellular space] -> PPi [cytosol] + H+ [cytosol] + AMP [cytosol] + Hexadecenoyl-CoA [cytosol]
   Genes: NZ_AP017367_1_2399742_2401505

16. fatty-acid-CoA ligase (octadecanoate transport via vectoral Co-A coupling), EC 6.2.1.2, 6.2.1.3
   ATP [cytosol] + CoA [cytosol] + H+ [extracellular space] + ocdca [extracellular space] -> PPi [cytosol] + 2 H+ [cytosol] + AMP [cytosol] + strcoa [cytosol]
   Genes: NZ_AP017367_1_2399742_2401505

17. fatty-acid-CoA ligase (octadecenoate transport via vectoral Co-A coupling), EC 6.2.1.2, 6.2.1.3
   ATP [cytosol] + CoA [cytosol] + H+ [extracellular space] + octadecenoate [extracellular space] -> PPi [cytosol] + H+ [cytosol] + AMP [cytosol] + Octadecenoyl-CoA [cytosol]
   Genes: NZ_AP017367_1_2399742_2401505

18. fatty-acid-CoA ligase (hexanoate transport via vectoral Co-A coupling), EC 6.2.1.2, 6.2.1.3
   ATP [cytosol] + CoA [cytosol] + H+ [extracellular space] + Hexanoate [extracellular space] -> PPi [cytosol] + 2 H+ [cytosol] + AMP [cytosol] + Hexanoyl-CoA [cytosol]
   Genes: NZ_AP017367_1_2399742_2401505

19. fatty-acid-CoA ligase (octanoate transport via vectoral Co-A coupling), EC 6.2.1.2, 6.2.1.3
   ATP [cytosol] + CoA [cytosol] + H+ [extracellular space] + octanoate [extracellular space] -> PPi [cytosol] + 2 H+ [cytosol] + AMP [cytosol] + Octanoyl-CoA [cytosol]
   Genes: NZ_AP017367_1_2399742_2401505

20. octanoyl-CoA ligase, EC 6.2.1.2, 6.2.1.3
   ATP + CoA + octanoate -> PPi + H+ + AMP + Octanoyl-CoA  (cytosol)
   Genes: NZ_AP017367_1_2399742_2401505
   MetaNetX MNXR99205

21. fatty-acid--CoA ligase (octadecynoate), EC 6.2.1.2, 6.2.1.3
   ATP + CoA + octadecynoate -> PPi + AMP + Octadecynoyl-CoA  (cytosol)
   Genes: NZ_AP017367_1_2399742_2401505

22. acyl-coenzyme A ligase, EC 6.2.1.2, 6.2.1.3
   ATP + CoA + ocdca -> PPi + H+ + AMP + strcoa  (cytosol)
   Genes: NZ_AP017367_1_2399742_2401505
   MetaNetX MNXR99164

23. acyl-coenzyme A ligase, EC 6.2.1.2, 6.2.1.3
   ATP + CoA + ddca -> PPi + H+ + AMP + Lauroyl-CoA  (cytosol)
   Genes: NZ_AP017367_1_2399742_2401505
   MetaNetX MNXR120051

24. fatty-acid--CoA ligase (decanoate), peroxisomal, EC 6.2.1.2, 6.2.1.3
   ATP + CoA + Decanoate -> PPi + H+ + AMP + Decanoyl-CoA  (cytosol)
   Genes: NZ_AP017367_1_2399742_2401505
   MetaNetX MNXR118203

25. fatty-acid--CoA ligase (Iso-C16:1), EC 6.2.1.2, 6.2.1.3
   ATP + CoA + Fatty acid (Iso-C16:1) <-> PPi + H+ + AMP + Iso-C16:1 CoA  (cytosol)
   Genes: NZ_AP017367_1_2399742_2401505

26. fatty-acid--CoA ligase (anteiso-C17:1), EC 6.2.1.2, 6.2.1.3
   ATP + CoA + Fatty acid (Anteiso-C17:1) <-> PPi + H+ + AMP + Anteiso-C17:1 CoA  (cytosol)
   Genes: NZ_AP017367_1_2399742_2401505

27. fatty-acid--CoA ligase (Iso-C17:1), EC 6.2.1.2, 6.2.1.3
   ATP + CoA + Fatty acid (Iso-C17:1) <-> PPi + H+ + AMP + Iso-C17:1 CoA  (cytosol)
   Genes: NZ_AP017367_1_2399742_2401505

28. fatty-acid--CoA ligase (Iso-C14:0), EC 6.2.1.2, 6.2.1.3
   ATP + CoA + fa1 -> PPi + AMP + Iso-C14:0 CoA  (cytosol)
   Genes: NZ_AP017367_1_2399742_2401505

29. fatty-acid--CoA ligase (anteiso-C15:0), EC 6.2.1.2, 6.2.1.3
   ATP + CoA + fa4 -> PPi + AMP + Anteiso-C15:0 CoA  (cytosol)
   Genes: NZ_AP017367_1_2399742_2401505

30. fatty-acid--CoA ligase (Iso-C15:0), EC 6.2.1.2, 6.2.1.3
   ATP + CoA + fa3 -> PPi + AMP + Iso-C15:0 CoA  (cytosol)
   Genes: NZ_AP017367_1_2399742_2401505

31. fatty-acid--CoA ligase (Iso-C16:0), EC 6.2.1.2, 6.2.1.3
   ATP + CoA + fa6 -> PPi + AMP + Iso-C16:0 CoA  (cytosol)
   Genes: NZ_AP017367_1_2399742_2401505

32. fatty-acid--CoA ligase (Iso-C17:0), EC 6.2.1.2, 6.2.1.3
   ATP + CoA + fa11 -> PPi + AMP + Iso-C17:0 CoA  (cytosol)
   Genes: NZ_AP017367_1_2399742_2401505

33. acyl coa transferase (c18:1(c9)), EC 6.2.1.2, 6.2.1.3
   ATP + CoA + Oleate -> PPi + H+ + AMP + cis-octadec-9-enoyl-coa  (cytosol)
   Genes: NZ_AP017367_1_2399742_2401505
   MetaNetX MNXR122919

Subsystem: long-chain fatty acid activation